Selenocompound metabolism in Citrobacter rodentium (strain ICC168)
Subsystem of Path2Models BMID000000140746, a genome-scale metabolic model of Citrobacter rodentium (strain ICC168). It holds 14 reactions and 24 genes.
The model assigns no subsystems; reactions are grouped by the KEGG pathway of their KEGG reaction, so a group may be only a fragment of its pathway. Arrows are two-way because the pipeline did not curate directions.

1. Hydrogen selenide:NADP+ oxidoreductase, EC 1.8.1.2, 1.8.1.9
   2 H(+) + 3 H2O + 3 NADP(+) + hydrogen selenide <-> 5 H(+) + selenous acid + 3 NADPH  (intracellular)
   Genes: ROD_09521
   KEGG R03596

2. selenite:reduced acceptor oxidoreductase, EC 1.97.1.9
   selenic acid + AH2 <-> selenous acid + H2O + an oxidized electron acceptor  (intracellular)
   Genes: ROD_33961
   KEGG R07229

3. R09367
   H(+) + selenous acid + 4 glutathione <-> glutathione disulfide(2-) + 3 H2O + selenodiglutathione(2-)  (intracellular)
   KEGG R09367

4. L-selenocysteine selenide-lyase (L-alanine-forming), EC 4.4.1.16
   H(+) + L-alanine zwitterion + an oxidized electron acceptor + hydrogen selenide <-> AH2 + L-selenocysteine zwitterion  (intracellular)
   Genes: ROD_13701
   KEGG R03599

5. O-phosphorylhomoserine:selenocysteine Se-(3-amino-3-carboxypropyl)transferase, EC 2.5.1.-, 2.5.1.48
   H(+) + O-phosphonato-L-homoserine(2-) + L-selenocysteine zwitterion <-> H(+) + L-selenocystathionine + phosphate  (intracellular)
   Genes: ROD_38041
   KEGG R04944

6. O4-succinyl-L-homoserine:L-selenocysteine Se-(3-amino-3-carboxypropyl)transferase, EC 2.5.1.48
   H(+) + L-selenocystathionine + succinate(2-) <-> L-selenocysteine zwitterion + O-succinyl-L-homoserinate(1-)  (intracellular)
   Genes: ROD_38041
   KEGG R04946

7. Selenocystathionine L-homocysteine-lyase (deaminating), EC 4.4.1.8
   2 H(+) + NH4(+) + pyruvate + selenohomocysteine <-> 2 H(+) + L-selenocystathionine + H2O  (intracellular)
   Genes: ROD_14471 or ROD_35561 or ROD_48281 or MetaCyc_GJIG_4877_MONOMER or MetaCyc_GJIG_1465_MONOMER or MetaCyc_GJIG_3579_MONOMER
   KEGG R04941

8. ATP:selenide, water phosphotransferase, EC 2.7.9.3
   H2O + ATP + hydrogen selenide <-> H(+) + selenophosphate + AMP + phosphate  (intracellular)
   Genes: ROD_12941 or MetaCyc_GJIG_1308_MONOMER
   KEGG R03595

9. selenophosphate:L-seryl-tRNASec selenium transferase, EC 2.9.1.1
   H(+) + phosphate + L-selenocysteinyl-tRNA(Sec) <-> selenophosphate + L-seryl-tRNA(Sec)  (intracellular)
   Genes: ROD_33051 or ROD_42261 or MetaCyc_GJIG_4270_MONOMER
   KEGG R08219

10. ATP:selenate adenylyltransferase, EC 2.7.7.4
   2 H(+) + selenic acid + ATP <-> 2 H(+) + diphosphate(3-) + adenosine 5'-phosphoselenate  (intracellular)
   Genes: ROD_30571 or ROD_30581 or MetaCyc_GJIG_3089_MONOMER or MetaCyc_GJIG_3090_MONOMER
   KEGG R04929

11. Selenomethionine:tRNAMet ligase (AMP-forming), EC 6.1.1.10
   diphosphate(3-) + AMP + Sem-tRNA(Met) <-> L-selenomethionine + ATP + tRNA(Met)  (intracellular)
   Genes: ROD_22361
   KEGG R04773

12. 5-methyltetrahydropteroyltri-L-glutamate:L-selenohomocysteine Se-methyltransferase, EC 2.1.1.13, 2.1.1.14
   5 H(+) + L-selenomethionine + tetrahydropteroyltri-L-glutamate(4-) <-> 5 H(+) + selenohomocysteine + 5-methyltetrahydropteroyltri-L-glutamate(4-)  (intracellular)
   Genes: ROD_14981 or ROD_37381 or ROD_39251 or MetaCyc_GJIG_3965_MONOMER
   KEGG R09365

13. Se-methyl-L-selenocysteine methaneselenol-lyase (deaminating; pyruvate-forming), EC 4.4.1.16
   H2O + Se-methyl-L-selenocysteine zwitterion <-> NH4(+) + pyruvate + methylselenol  (intracellular)
   Genes: ROD_13701
   KEGG R09366

14. methaneselenol:NADP+ oxidoreductase, EC 1.8.1.9
   2 H2O + 2 NADP(+) + methylselenol <-> 2 H(+) + Methylselenic acid + 2 NADPH  (intracellular)
   Genes: ROD_09521
   KEGG R09372